drosopterin and aurodrosopterin biosynthesis in an organism or community that the file does not name
Subsystem of filtered-Reactions.tbl (DriesClose/Validation-PaRMMoSaHN), a genome-scale metabolic model of an organism or community that the file does not name. It holds 5 reactions and 1 gene.

reaction | equation | compartment | EC | gene rule | PMID
rxn00299_c0: GTP 7,8-8,9-dihydrolase | H2O + GTP -> 2 H+ + Formate + 7,8-Dihydroneopterin 3'-triphosphate | cytosol | 3.5.4.16 | KDHFCO_07010 | -
rxn03419_c0: formamidopyrimidine nucleoside triphosphate amidohydrolase | H2O + Formamidopyrimidine nucleoside triphosphate <-> H+ + Formate + 2,5-Diaminopyrimidine nucleoside triphosphate | cytosol | 3.5.4.16 | KDHFCO_07010 | -
rxn03421_c0: 2,5-Diaminopyrimidine nucleoside triphosphate mutase | 2,5-Diaminopyrimidine nucleoside triphosphate <-> 2,5-Diamino-6-(5'-triphosphoryl-3',4'-trihydroxy-2'-oxopentyl)- amino-4-oxopyrimidine | cytosol | 3.5.4.16 | KDHFCO_07010 | -
rxn03174_c0: 2-Amino-4-hydroxy-6-(erythro-1,2,3-trihydroxypropyl) dihydropteridine triphosphate hydrolase | 2,5-Diamino-6-(5'-triphosphoryl-3',4'-trihydroxy-2'-oxopentyl)- amino-4-oxopyrimidine -> H2O + 7,8-Dihydroneopterin 3'-triphosphate | cytosol | 3.5.4.16 | KDHFCO_07010 | -
rxn00302_c0: GTP 8,9-hydrolase | H2O + GTP -> H+ + Formamidopyrimidine nucleoside triphosphate | cytosol | 3.5.4.16 | KDHFCO_07010 | -